Amino sugar and nucleotide sugar metabolism in an organism or community that the file does not name
Subsystem of AAA027E14 (celawson87/reverseEcology), a genome-scale metabolic model of an organism or community that the file does not name. It holds 6 reactions and 11 genes.
The model file names no subsystems; reactions are grouped by the subsystem or pathway that their identifiers have in BiGG, VMH, KEGG or MetaCyc, so a group may be only a fragment of its pathway.

reaction | equation | compartment | EC | gene rule | PMID
UDP-N-acetyl-D-glucosamine 4-epimerase | UDP-N-acetylglucosamine <=> UDP-N-acetyl-D-galactosamine | cytosol | 5.1.3.2, 5.1.3.7 | AAA027E14_CDS_1209 or AAA027E14_CDS_1563 or AAA027E14_CDS_1561 or AAA027E14_CDS_816 or AAA027E14_CDS_1281 or AAA027E14_CDS_1447 | -
UDP-N-acetyl-D-glucosamine 2-epimerase | H2O + UDP-N-acetylglucosamine => UDP + N-Acetyl-D-mannosamine | cytosol | 3.2.1.183, 5.1.3.14 | AAA027E14_CDS_1595 | -
N-Acetylneuraminate pyruvate-lyase (pyruvate-phosphorylating) | H2O + Phosphoenolpyruvate + N-Acetyl-D-mannosamine => Phosphate + H+ + Neu5Ac | cytosol | 2.5.1.56, 4.1.3.19 | AAA027E14_CDS_1594 | -
CTP:N-acylneuraminate cytidylyltransferase | CTP + Neu5Ac => PPi + CMP-N-acetylneuraminate | cytosol | 2.7.7.43 | AAA027E14_CDS_1451 or AAA027E14_CDS_1596 | -
UDP-N-acetyl-D-glucosamine 2-epimerase | UDP-N-acetylglucosamine <=> UDP-N-acetyl-D-mannosamine | cytosol | 5.1.3.14 | AAA027E14_CDS_1595 | -
CDPglucose 4,6-hydro-lyase | CDP-glucose => H2O + CDP-4-dehydro-6-deoxy-D-glucose | cytosol | 4.2.1.45 | AAA027E14_CDS_808 | -